Triacylglycerol Degradation TG(22:1(13Z)/20:1(11Z)/18:2(9Z,12Z)) (SMP0014153, PW015017)

Organism: Arabidopsis thaliana
Category: Metabolic

Steps:
1. Water + TG(22:1(13Z)/20:1(11Z)/18:2(9Z,12Z)) => DG(22:1(13Z)/20:1(11Z)/0:0) + Linoleic acid + Hydrogen Ion; enzyme: triacylglycerol lipase (SDP1); EC 3.1.1.3
2. Water + DG(22:1(13Z)/20:1(11Z)/0:0) => Hydrogen Ion + Erucic acid + MG(0:0/20:1(11Z)/0:0); enzyme: diglyceride lipase (?); EC 3.1.1.34/3.1.1.79
3. MG(0:0/20:1(11Z)/0:0) => MG(20:1(11Z)/0:0/0:0); spontaneous
4. Water + MG(20:1(11Z)/0:0/0:0) => Glycerol + Hydrogen Ion + 11Z-Eicosenoic acid; enzyme: acylhydrolase (DSEL); EC 3.1.1.23
5. Glycerol + Adenosine triphosphate <=> Adenosine diphosphate + Hydrogen Ion + Glycerol 3-phosphate; enzyme: glycerol kinase (NHO1); EC 2.7.1.30
6. Transport: Glycerol 3-phosphate [Cytosol] => Glycerol 3-phosphate [Mitochondrial Inner Membrane]; transporter: glycerol 3-phosphate transporter (?)
7. Glycerol 3-phosphate + an electron-transfer quinone => Glycerone phosphate + electron-transfer quinol; enzyme: glycerol-3-phosphate dehydrogenase (SDP6); EC 1.1.5.3

Linked pathways:
diacylglycerol and triacylglycerol biosynthesis via TG(22:1(13Z)/20:1(11Z)/18:2(9Z,12Z))

Proteins:
glycerol kinase (NHO1, Q9M8L4); acylhydrolase (DSEL, O49523); glycerol 3-phosphate transporter (?, Z0Z000); glycerol-3-phosphate dehydrogenase (SDP6, Q9SS48); diglyceride lipase (?, Z0Z000); triacylglycerol lipase (SDP1, Q9LZA6)

Metabolites:
11Z-Eicosenoic acid; Adenosine diphosphate; Adenosine triphosphate; DG(22:1(13Z)/20:1(11Z)/0:0); Erucic acid; Glycerol; Glycerol 3-phosphate; Glycerone phosphate; Hydrogen Ion; Linoleic acid; MG(0:0/20:1(11Z)/0:0); MG(20:1(11Z)/0:0/0:0); TG(22:1(13Z)/20:1(11Z)/18:2(9Z,12Z)); Water; an electron-transfer quinone; electron-transfer quinol

Description:
In higher plants, the primary seed storage reserve is triacylglycerol rather than carbohydrates. Thus, triacylglycerol degradation is an important pathway from which plants obtain energy for growth. First, triacylglycerol lipase, an enzyme localized to the oil body (storage vacuole) membrane, catalyzes the conversion of a triglyceride into a 1,2-diglyceride. Second, the predicted enzyme diglyceride lipase (coloured orange in the image) is theorized to catalyze the conversion of a 1,2-diglyceride iinto a 2-acylglycerol. Third, a 2-acylglycerol is spontaneously converted into a 1-monoglyceride. Fourth, acylhydrolase catalyzes the conversion of a 1-monoglyceride into glycerol. Fifth, glycerol kinase catalyzes the conversion of glycerol into glycerol 3-phosphate. Sixth, glycerol-3-phosphate dehydrogenase (coloured dark green in the image), localized to the mitochondrial inner membrane, catalyzes the conversion of glycerol 3-phosphate into glycerone phosphate.

References:
PMID 22303259, PMID 21477884, PMID 14756771, PMID 12586344